L-isoleucine biosynthesis IV in an organism or community that the file does not name
Subsystem of B_longum_NCC2705 (cumbof/muODE), a genome-scale metabolic model of an organism or community that the file does not name. It holds 15 reactions and 5 genes.

1. L-Leucine:2-oxoglutarate aminotransferase, EC 2.6.1.42
   2-Oxoglutarate + L-Leucine ⇌ L-Glutamate + 4MOP  (cytosol)
   Genes: NC_004307_2_539

2. L-Valine:2-oxoglutarate aminotransferase, EC 2.6.1.42
   2-Oxoglutarate + L-Valine ⇌ L-Glutamate + 3-Methyl-2-oxobutanoate  (cytosol)
   Genes: NC_004307_2_539

3. L-Isoleucine:2-oxoglutarate aminotransferase, EC 2.6.1.42
   2-Oxoglutarate + L-Isoleucine ⇌ L-Glutamate + 3MOP  (cytosol)
   Genes: NC_004307_2_539

4. 2,3-Dihydroxy-3-methylbutanoate hydro-lyase, EC 4.2.1.9
   2,3-Dihydroxy-isovalerate → H2O + 3-Methyl-2-oxobutanoate  (cytosol)
   Genes: NC_004307_2_1805

5. (R)-2,3-Dihydroxy-3-methylbutanoate hydro-lyase, EC 4.2.1.9
   (2R)-2,3-dihydroxy-3-methylbutanoate → H2O + 3-Methyl-2-oxobutanoate  (cytosol)
   Genes: NC_004307_2_1805

6. pyruvate:pyruvate acetaldehydetransferase (decarboxylating), EC 2.2.1.6
   2 Pyruvate + H+ → CO2 + ALCTT  (cytosol)
   Genes: NC_004307_2_1018

7. 2-Acetolactate pyruvate-lyase (carboxylating), EC 2.2.1.6
   ALCTT + TPP ⇌ Pyruvate + 2-Hydroxyethyl-ThPP  (cytosol)
   Genes: NC_004307_2_1018

8. pyruvate:thiamin diphosphate acetaldehydetransferase (decarboxylating), EC 2.2.1.6
   Pyruvate + H+ + TPP → CO2 + 2-Hydroxyethyl-ThPP  (cytosol)
   Genes: NC_004307_2_1018

9. (S)-2-Aceto-2-hydroxybutanoate pyruvate-lyase (carboxylating), EC 2.2.1.6
   2-Hydroxyethyl-ThPP + 2-Oxobutyrate ⇌ TPP + 2-Aceto-2-hydroxybutanoate  (cytosol)
   Genes: NC_004307_2_1018

10. (S)-2-Acetolactate pyruvate-lyase (carboxylating), EC 2.2.1.6
   TPP + (2S)-2-hydroxy-2-methyl-3-oxobutanoate ⇌ Pyruvate + 2-Hydroxyethyl-ThPP  (cytosol)
   Genes: NC_004307_2_1018

11. pyruvate:2-oxobutanoate acetaldehydetransferase (decarboxylating), EC 2.2.1.6
   Pyruvate + H+ + 2-Oxobutyrate → CO2 + 2-Aceto-2-hydroxybutanoate  (cytosol)
   Genes: NC_004307_2_1018

12. ketol-acid reductoisomerase (2-Acetolactate), EC 1.1.1.86
   H+ + NADPH + 2-Aceto-2-hydroxybutanoate ⇌ NADP + 2,3-Dihydroxy-3-methylvalerate  (cytosol)
   Genes: NC_004307_2_1251 or NC_004307_2_1252

13. (R)-2,3-Dihydroxy-3-methylpentanoate hydro-lyase, EC 4.2.1.9
   2,3-Dihydroxy-3-methylvalerate → H2O + 3MOP  (cytosol)
   Genes: NC_004307_2_1805

14. dihydroxy-acid dehydratase (2,3-dihydroxy-3-methylpentanoate), EC 4.2.1.9
   2,3-Dihydroxy-3-methylvalerate → H2O + (R)-2-Oxo-3-methylpentanoate  (cytosol)
   Genes: NC_004307_2_1805

15. pyruvate:pyruvate acetaldehydetransferase (decarboxylating), EC 2.2.1.6
   2 Pyruvate + H+ → CO2 + (2S)-2-hydroxy-2-methyl-3-oxobutanoate  (cytosol)
   Genes: NC_004307_2_1018